Cardiolipin Biosynthesis CL(i-14:0/20:0/a-21:0/25:0) (PW248059)

Organism: Homo sapiens
Category: Metabolic

Reactions among these elements:
1. Dihydroxyacetone phosphate + NADH => Glycerol 3-phosphate + NAD; enzyme: Glycerol-3-phosphate dehydrogenase [NAD(+)], cytoplasmic (GPD1)
2. Isotetradecanoyl-CoA + Glycerol 3-phosphate => Coenzyme A + LysoPA(i-14:0/0:0); enzyme: Glycerol-3-phosphate acyltransferase (GPAM)

Proteins:
Glycerol-3-phosphate dehydrogenase [NAD(+)], cytoplasmic (GPD1, P21695); 1-Acyl-sn-glycerol-3-phosphate acyltransferase epsilon (AGPAT5, Q9NUQ2); Phosphatidate cytidylyltransferase 2 (CDS2, O95674); CDP-diacylglycerol--glycerol-3-phosphate 3-phosphatidyltransferase, mitochondrial (PGS1, Q32NB8); Phosphatidylglycerophosphatase and protein-tyrosine phosphatase 1 (PTPMT1, Q8WUK0); Cardiolipin synthase (CRLS1, Q9UJA2); Glycerol-3-phosphate acyltransferase

Genes in the diagram:
GPAM

Metabolites:
Coenzyme A; Cytidine monophosphate; Cytidine triphosphate; Dihydroxyacetone phosphate; Eicosanoyl-CoA; Glycerol 3-phosphate; Hydrogen Ion; Isotetradecanoyl-CoA; LysoPA(i-14:0/0:0); NAD; NADH; PG(16:0/16:0); Phosphate; Pyrophosphate; Water

Description:
Cardiolipin (CL) is an important component of the inner mitochondrial membrane where it constitutes about 20% of the total lipid composition. It is essential for the optimal function of numerous enzymes that are involved in mitochondrial energy metabolism (Wikipedia). Cardiolipin biosynthesis occurs mainly in the mitochondria, but there also exists an alternative synthesis route for CDP-diacylglycerol that takes place in the endoplasmic reticulum. This second route may supplement this pathway. All membrane-localized enzymes are coloured dark green in the image. First, dihydroxyacetone phosphate (or glycerone phosphate) from glycolysis is used by the cytosolic enzyme glycerol-3-phosphate dehydrogenase [NAD(+)] to synthesize sn-glycerol 3-phosphate. Second, the mitochondrial outer membrane enzyme glycerol-3-phosphate acyltransferase esterifies an acyl-group to the sn-1 position of sn-glycerol 3-phosphate to form 1-acyl-sn-glycerol 3-phosphate (lysophosphatidic acid or LPA). Third, the enzyme 1-acyl-sn-glycerol-3-phosphate acyltransferase converts LPA into phosphatidic acid (PA or 1,2-diacyl-sn-glycerol 3-phosphate) by esterifying an acyl-group to the sn-2 position of the glycerol backbone. PA is then transferred to the inner mitochondrial membrane to continue cardiolipin synthesis. Fourth, magnesium-dependent phosphatidate cytidylyltransferase catalyzes the conversion of PA into CDP-diacylglycerol. Fifth, CDP-diacylglycerol--glycerol-3-phosphate 3-phosphatidyltransferase synthesizes phosphatidylglycerophosphate (PGP). Sixth, phosphatidylglycerophosphatase and protein-tyrosine phosphatase dephosphorylates PGP to form phosphatidylglycerol (PG). Last, cardiolipin synthase catalyzes the synthesis of cardiolipin by transferring a phosphatidyl group from a second CDP-diacylglycerol to PG. It requires a divalent metal cation cofactor.

References:
PMID 16678169, PMID 21173190, PMID 22409430, PMID 16460752